One subsystem of KBase model GCF_001886695.1, a genome-scale metabolic model of Aurantiacibacter gangjinensis: 19 reactions and 17 genes.
The model file names no subsystems; reactions are grouped by the subsystem or pathway that their identifiers have in BiGG, VMH, KEGG or MetaCyc, so a group may be only a fragment of its pathway.

1. ATP:shikimate 3-phosphotransferase, EC 2.7.1.71
   ATP + Shikimate <-> ADP + H+ + 3-phosphoshikimate  (cytosol)
   Genes: BMF35_RS10580

2. Phosphoenolpyruvate:3-phosphoshikimate 5-O-(1-carboxyvinyl)-transferase, EC 2.5.1.19
   Phosphoenolpyruvate + 3-phosphoshikimate <-> Phosphate + 5-O--1-Carboxyvinyl-3-phosphoshikimate  (cytosol)
   Genes: BMF35_RS08235

3. 5-O-(1-Carboxyvinyl)-3-phosphoshikimate phosphate-lyase (chorismate-forming), EC 4.2.3.5
   5-O--1-Carboxyvinyl-3-phosphoshikimate -> Phosphate + Chorismate  (cytosol)
   Genes: BMF35_RS12305

4. Chorismate pyruvate-lyase (amino-accepting), EC 4.1.3.27
   L-Glutamine + Chorismate -> Pyruvate + L-Glutamate + H+ + Anthranilate  (cytosol)
   Genes: BMF35_RS09930 and BMF35_RS09945

5. N-(5-Phospho-D-ribosyl)anthranilate:pyrophosphate phosphoribosyl-transferase, EC 2.4.2.18
   Anthranilate + PRPP -> PPi + H+ + N-5-phosphoribosyl-anthranilate  (cytosol)
   Genes: BMF35_RS09950

6. N-(5-Phospho-beta-D-ribosyl)anthranilate ketol-isomerase, EC 5.3.1.24
   N-5-phosphoribosyl-anthranilate <-> 1-(2-carboxyphenylamino)-1-deoxyribulose 5-phosphate  (cytosol)
   Genes: BMF35_RS08110

7. 1-(2-Carboxyphenylamino)-1-deoxy-D-ribulose-5-phosphate carboxy-lyase(cyclizing), EC 4.1.1.48
   H+ + 1-(2-carboxyphenylamino)-1-deoxyribulose 5-phosphate -> H2O + CO2 + Indoleglycerol phosphate  (cytosol)
   Genes: BMF35_RS09955

8. (1S,2R)-1-C-(indol-3-yl)glycerol 3-phosphate D-glyceraldehyde-3-phosphate-lyase, EC 4.1.2.8, 4.2.1.20
   Indoleglycerol phosphate <-> Glyceraldehyde3-phosphate + indol  (cytosol)
   Genes: BMF35_RS08105 and BMF35_RS08095

9. L-serine hydro-lyase (adding indole; L-tryptophan-forming), EC 4.2.1.122, 4.2.1.20
   L-Serine + indol -> H2O + L-Tryptophan  (cytosol)
   Genes: BMF35_RS08105 and BMF35_RS08095

10. chorismate pyruvate-lyase (amino-accepting; anthranilate-forming), EC 4.1.3.27
   NH3 + Chorismate -> H2O + Pyruvate + H+ + Anthranilate  (cytosol)
   Genes: BMF35_RS09930 and BMF35_RS09945

11. Chorismate pyruvatemutase, EC 5.4.99.5
   Chorismate -> Prephenate  (cytosol)

12. Prephenate:NAD+ oxidoreductase(decarboxylating), EC 1.3.1.12
   NAD + Prephenate -> NADH + CO2 + p-hydroxyphenylpyruvate  (cytosol)
   Genes: BMF35_RS04745

13. Prephenate:NADP+ oxidoreductase(decarboxylating), EC 1.3.1.13
   NADP + Prephenate -> NADPH + CO2 + p-hydroxyphenylpyruvate  (cytosol)
   Genes: BMF35_RS04745

14. prephenate hydro-lyase (decarboxylating; phenylpyruvate-forming), EC 4.2.1.51, 4.2.1.91
   H+ + Prephenate -> H2O + CO2 + Phenylpyruvate  (cytosol)
   Genes: BMF35_RS12430

15. L-arogenate:2-oxoglutarate aminotransferase, EC 2.6.1.57, 2.6.1.78
   Oxaloacetate + Pretyrosine <-> L-Aspartate + Prephenate  (cytosol)
   Genes: BMF35_RS04750

16. Shikimate:NADP+ 3-oxidoreductase, EC 1.1.1.25, 1.1.1.282
   NADP + Shikimate <-> NADPH + H+ + 3-Dehydroshikimate  (cytosol)
   Genes: BMF35_RS03385

17. Phosphoenolpyruvate:D-erythrose-4-phosphate C-(1-carboxyvinyl)transferase (phosphate hydrolysing, 2-carboxy-2-oxoethyl-forming), EC 2.5.1.54, 4.1.2.15
   H2O + Phosphoenolpyruvate + D-Erythrose4-phosphate -> Phosphate + DAHP  (cytosol)
   Genes: BMF35_RS07245

18. 2-Dehydro-3-deoxy-D-arabino-heptonate 7-phosphate phosphate-lyase (cyclyzing), EC 4.2.3.4
   DAHP -> Phosphate + 5-Dehydroquinate  (cytosol)
   Genes: BMF35_RS10585

19. 3-Dehydroquinate hydro-lyase, EC 4.2.1.10
   5-Dehydroquinate -> H2O + 3-Dehydroshikimate  (cytosol)
   Genes: BMF35_RS11265

Subsystem: Phenylalanine, tyrosine and tryptophan biosynthesis